One subsystem of AGORA2 Staphylococcus aureus M0580, a genome-scale metabolic model of Staphylococcus aureus M0580, version 2.01: 5 reactions and 6 genes.

reaction | equation | compartment | EC | gene rule | PMID
acetolactate decarboxylase | (S)-2-Acetolactate + H+ → (R)-Acetoin + CO2 | cytosol | 4.1.1.5 | U1Y_RS12700 or U1Y_RS10780 | -
acetoin dehydrogenase complex | (R)-Acetoin + CoA + NAD+ ⇌ Acetaldehyde + Acetyl-CoA + H+ + NADH | cytosol | 2.3.1.190 | - | -
R R butanediol dehydrogenase | R R 2 3 Butanediol + NAD+ ⇌ (R)-Acetoin + H+ + NADH | cytosol | 1.1.1.4 | U1Y_RS13820 or U1Y_RS17975 | -
acyl-CoA dehydrogenase (butanoyl-CoA) | crotonoyl-CoA(4-) + H+ + NADH ⇌ Butanoyl-CoA + NAD+ | cytosol | 1.3.8.1 | U1Y_RS11150 or U1Y_RS14060 | -
acyl-CoA dehydrogenase (hexanoyl-CoA) | H+ + trans-Hex-2-enoyl-CoA + NADH ⇌ Hexanoyl-CoA (n-C6:0CoA) + NAD+ | cytosol | 1.3.8.1 | U1Y_RS14060 or U1Y_RS11150 | -

Genes: U1Y_RS12700, U1Y_RS10780, U1Y_RS11150, U1Y_RS14060, U1Y_RS13820, U1Y_RS17975

Subsystem: Butanoate metabolism